Valine, leucine, and isoleucine metabolism in Catabacter hongkongensis HKU16
Subsystem of EMBL GEMs Catabacter hongkongensis HKU16, a genome-scale metabolic model of Catabacter hongkongensis HKU16. It holds 14 reactions and 11 genes.
The model file names no subsystems; reactions are grouped by the subsystem or pathway that their identifiers have in BiGG, VMH, KEGG or MetaCyc, so a group may be only a fragment of its pathway.

reaction | equation | compartment | EC | gene rule | PMID
2-aceto-2-hydroxybutanoate synthase | 2-Oxobutanoate + H+ + Pyruvate -> (S)-2-Aceto-2-hydroxybutanoate + CO2 | cytosol | 2.2.1.6 | (WP_046443186.1 and WP_046443957.1) or (WP_046443957.1 and WP_046444279.1) | -
Ketol-acid reductoisomerase (2-Acetolactate) | (S)-2-Aceto-2-hydroxybutanoate + H+ + Nicotinamide adenine dinucleotide phosphate - reduced <-> (R)-2,3-Dihydroxy-3-methylpentanoate + Nicotinamide adenine dinucleotide phosphate | cytosol | 1.1.1.86 | WP_082103506.1 | -
Dihydroxy-acid dehydratase (2,3-dihydroxy-3-methylpentanoate) | (R)-2,3-Dihydroxy-3-methylpentanoate -> (S)-3-Methyl-2-oxopentanoate + H2O | cytosol | 4.2.1.9 | WP_046443958.1 | -
Isoleucine transaminase | 2-Oxoglutarate + L-Isoleucine <-> (S)-3-Methyl-2-oxopentanoate + L-Glutamate | cytosol | 2.6.1.42 | WP_046444872.1 | -
Leucine transaminase | 2-Oxoglutarate + L-Leucine <-> 4-Methyl-2-oxopentanoate + L-Glutamate | cytosol | 2.6.1.67 | WP_046444872.1 | -
Valine transaminase | 2-Oxoglutarate + L-Valine <-> 3-Methyl-2-oxobutanoate + L-Glutamate | cytosol | 2.6.1.6 | WP_046444872.1 | -
2-isopropylmalate synthase | 3-Methyl-2-oxobutanoate + Acetyl-CoA + H2O -> 3-Carboxy-3-hydroxy-4-methylpentanoate + Coenzyme A + H+ | cytosol | 2.3.3.13 | WP_046443959.1 or WP_046443961.1 | -
2-isopropylmalate hydratase | 2-Isopropylmaleate + H2O <-> 3-Carboxy-3-hydroxy-4-methylpentanoate | cytosol | 4.2.1.33 | WP_046443962.1 and WP_046443963.1 | -
Acetolactate synthase | H+ + 2 Pyruvate -> (S)-2-Acetolactate + CO2 | cytosol | 2.2.1.6 | WP_046443957.1 or (WP_046443186.1 and WP_046443957.1) or (WP_046443957.1 and WP_046444279.1) | -
Ketol-acid reductoisomerase (2,3-dihydroxy-3-methylbutanoate) | (R)-2,3-Dihydroxy-3-methylbutanoate + Nicotinamide adenine dinucleotide phosphate <-> (S)-2-Acetolactate + H+ + Nicotinamide adenine dinucleotide phosphate - reduced | cytosol | 1.1.1.86 | WP_082103506.1 | -
Dihydroxy-acid dehydratase (2,3-dihydroxy-3-methylbutanoate) | (R)-2,3-Dihydroxy-3-methylbutanoate -> 3-Methyl-2-oxobutanoate + H2O | cytosol | 4.2.1.9 | WP_046443958.1 | -
3-isopropylmalate dehydrogenase | 3-Carboxy-2-hydroxy-4-methylpentanoate + Nicotinamide adenine dinucleotide -> 3-Carboxy-4-methyl-2-oxopentanoate + H+ + Nicotinamide adenine dinucleotide - reduced | cytosol | 1.1.1.85 | WP_046444203.1 | -
2-Oxo-4-methyl-3-carboxypentanoate decarboxylation | 3-Carboxy-4-methyl-2-oxopentanoate + H+ -> 4-Methyl-2-oxopentanoate + CO2 | cytosol | 1.1.1.85 | WP_046444203.1 (can also be spontaneous) | -
3-isopropylmalate dehydratase | 3-Carboxy-2-hydroxy-4-methylpentanoate <-> 2-Isopropylmaleate + H2O | cytosol | 4.2.1.33 | WP_046443962.1 and WP_046443963.1 | -

Genes: WP_046443186.1, WP_046443957.1, WP_046444279.1, WP_046443958.1, WP_046444872.1, WP_046444203.1, WP_046443962.1, WP_046443963.1, WP_046443959.1, WP_046443961.1, WP_082103506.1